A KEGG organism pathway
Organism: Microbacterium wangruii (Prokaryotes > Bacteria > Actinomycetota > Microbacterium)
The steps and any description are KEGG's general ones. This genome's genes are matched to them by orthology.
Only part of this genome's gene assignments is listed here. (part 3 of 3)

Further reactions:
Acetaldehyde <=> Acetate. Acetaldehyde + NADP+ + H2O <=> Acetate + NADPH + H+ (R00711, EC 1.2.1.-). Catalysed by aldehyde dehydrogenase: QNO26_14350.
Pyruvate <=> Acetyl-CoA. Pyruvate + CoA + NAD+ <=> Acetyl-CoA + CO2 + NADH + H+ (R00209, EC 1.2.1.104). Catalysed by pyruvate dehydrogenase E1 component: aceE (QNO26_07715); dihydrolipoyl dehydrogenase: lpdA; pyruvate dehydrogenase E2 component (dihydrolipoyllysine-residue acetyltransferase): sucB (QNO26_07565).
Pyruvate <=> Acetyl-CoA. Acetyl-CoA + Formate <=> CoA + Pyruvate (R00212, EC 2.3.1.54). Catalysed by formate C-acetyltransferase: pflB (QNO26_10830).
L-Cysteate <=> 3-Sulfopyruvate. L-Cysteate + 2-Oxoglutarate <=> 3-Sulfopyruvate + L-Glutamate (R02433, EC 2.6.1.1). Catalysed by aspartate aminotransferase: QNO26_03200.
3-Sulfinylpyruvate <=> 3-Sulfino-L-alanine. 3-Sulfino-L-alanine + 2-Oxoglutarate <=> 3-Sulfinylpyruvate + L-Glutamate (R02619, EC 2.6.1.1). Catalysed by aspartate aminotransferase: QNO26_03200.
Mercaptopyruvate <=> L-Cysteine. L-Cysteine + 2-Oxoglutarate <=> Mercaptopyruvate + Glutamate (R00896, EC 2.6.1.1). Catalysed by aspartate aminotransferase: QNO26_03200.
Phosphoenolpyruvate <=> Pyruvate. Nucleoside triphosphate + Pyruvate <=> NDP + Phosphoenolpyruvate (R02320, EC 2.7.1.40). Catalysed by pyruvate kinase: pyk.
Enolpyruvoyl-2-diphospho-5'-guanosine <=> Dehydro coenzyme F420-0. Enolpyruvoyl-2-diphospho-5'-guanosine + 7,8-Didemethyl-8-hydroxy-5-deazariboflavin <=> GMP + Dehydro coenzyme F420-0 (R12648, EC 2.7.8.28). Catalysed by LPPG:FO 2-phospho-L-lactate transferase: cofD.
Dehydro coenzyme F420-0 <=> Coenzyme F420-0. Coenzyme F420-0 + FMN <=> Dehydro coenzyme F420-0 + Reduced FMN (R12720, EC 1.3.8.17). Catalysed by dehydro coenzyme F420 reductase / coenzyme F420-0:L-glutamate ligase / coenzyme F420-1:gamma-L-glutamate ligase: cofE.
2-Oxoglutarate <=> Succinyl-CoA. 2-Oxoglutarate + CoA + NAD+ <=> Succinyl-CoA + CO2 + NADH + H+ (R08549, EC 1.2.1.105). Catalysed by dihydrolipoyl dehydrogenase: lpdA.
D-Glutamate <=> D-Glutamine. D-Glutamine + H2O <=> D-Glutamate + Ammonia (R01579, EC 3.5.1.2). Catalysed by phosphoribosylformylglycinamidine synthase subunit PurQ / glutaminase: purQ.
2-Hydroxy-6-oxoocta-2,4,7-trienoate <=> 3-Vinylcatechol. 3-Vinylcatechol + Oxygen <=> 2-Hydroxy-6-oxoocta-2,4,7-trienoate (R05404, EC 1.13.11.2). Catalysed by catechol 2,3-dioxygenase: QNO26_09550.
(S)-Methylmalonate semialdehyde <=> Methylmalonate. (S)-Methylmalonate semialdehyde + NAD+ + H2O <=> Methylmalonate + NADH + H+ (R03869, EC 1.2.1.3). Catalysed by aldehyde dehydrogenase (NAD+): QNO26_04210.
(S)-Methylmalonate semialdehyde <=> L-3-Aminoisobutanoate. L-3-Aminoisobutanoate + 2-Oxoglutarate <=> (S)-Methylmalonate semialdehyde + L-Glutamate (R04188, EC 2.6.1.22). Catalysed by 4-aminobutyrate aminotransferase / (S)-3-amino-2-methylpropionate transaminase / 5-aminovalerate transaminase: gabT.
L-Phenylalanine <=> 2-Phenylacetamide. L-Phenylalanine + Oxygen <=> 2-Phenylacetamide + CO2 (R00698, EC 1.11.1.21). Catalysed by catalase-peroxidase: katG (QNO26_11405).
4-Coumaryl alcohol <=> p-Hydroxyphenyl lignin (R04007, EC 1.11.1.21). Catalysed by catalase-peroxidase: katG.
Coniferyl alcohol <=> Guaiacyl lignin (R02596, EC 1.11.1.21). Catalysed by catalase-peroxidase: katG.
Sinapyl alcohol <=> Syringyl lignin (R03919, EC 1.11.1.21). Catalysed by catalase-peroxidase: katG.
Itaconate <=> Itaconyl-CoA. ATP + Itaconate + CoA <=> ADP + Orthophosphate + Itaconyl-CoA (R02404, EC 6.2.1.5). Catalysed by succinyl-CoA synthetase alpha subunit: sucD; succinyl-CoA synthetase beta subunit: sucC.
GDP <=> GTP. GTP + Pyruvate <=> GDP + Phosphoenolpyruvate (R00430, EC 2.7.1.40). Catalysed by pyruvate kinase: pyk.
Guanine <=> GMP. GMP + Diphosphate <=> Guanine + 5-Phospho-alpha-D-ribose 1-diphosphate (R01229, EC 2.4.2.8). Catalysed by hypoxanthine phosphoribosyltransferase: hpt (QNO26_13655).
Xanthine <=> Xanthosine 5'-phosphate. Xanthosine 5'-phosphate + Diphosphate <=> Xanthine + 5-Phospho-alpha-D-ribose 1-diphosphate (R02142, EC 2.4.2.8). Catalysed by hypoxanthine phosphoribosyltransferase: hpt.
Xanthosine 5'-phosphate <=> Xanthosine. Xanthosine 5'-phosphate + H2O <=> Xanthosine + Orthophosphate (R02719, EC 3.1.3.5). Catalysed by 5'-nucleotidase: QNO26_00950; 5'/3'-nucleotidase: QNO26_02105.
Xanthosine <=> Xanthine. Xanthosine + Orthophosphate <=> Xanthine + alpha-D-Ribose 1-phosphate (R02297, EC 2.4.2.1). Catalysed by purine-nucleoside phosphorylase: deoD.
dGTP <=> dGMP. dGTP + H2O <=> dGMP + Diphosphate (R01855, EC 3.6.1.-). Catalysed by XTP/dITP diphosphohydrolase: rdgB (QNO26_06550).
Deoxyguanosine <=> dGMP. dGMP + H2O <=> Deoxyguanosine + Orthophosphate (R01968, EC 3.1.3.5). Catalysed by 5'-nucleotidase: QNO26_00950; 5'/3'-nucleotidase: QNO26_02105.
Deoxyguanosine <=> Guanine. Deoxyguanosine + Orthophosphate <=> Guanine + 2-Deoxy-D-ribose 1-phosphate (R01969, EC 2.4.2.1). Catalysed by purine-nucleoside phosphorylase: deoD.
Tetrahydrofolate <=> 10-Formyltetrahydrofolate. 10-Formyltetrahydrofolate + H2O <=> Formate + Tetrahydrofolate (R00944, EC 3.5.1.10). Catalysed by formyltetrahydrofolate deformylase: purU (QNO26_01020).
Tetrahydrofolate <=> 10-Formyltetrahydrofolate. L-Methionyl-tRNA + 10-Formyltetrahydrofolate <=> Tetrahydrofolate + N-Formylmethionyl-tRNA (R03940, EC 2.1.2.9). Catalysed by methionyl-tRNA formyltransferase: fmt (QNO26_07145).
Tetrahydrofolate <=> 5,10-Methenyltetrahydrofolate. 5'-Phosphoribosylglycinamide + 5,10-Methenyltetrahydrofolate + H2O <=> 5'-Phosphoribosyl-N-formylglycinamide + Tetrahydrofolate (R04326, EC 2.1.2.2). Catalysed by phosphoribosylglycinamide formyltransferase 1: purN.
Adenosine <=> Adenine. Adenosine + Orthophosphate <=> Adenine + alpha-D-Ribose 1-phosphate (R01561, EC 2.4.2.1). Catalysed by purine-nucleoside phosphorylase: deoD.
3',5'-Cyclic AMP <=> AMP. 3',5'-Cyclic AMP + H2O <=> AMP (R00191, EC 3.1.4.53). Catalysed by 3',5'-cyclic-AMP phosphodiesterase: QNO26_03550.
dATP <=> dADP. dATP + Pyruvate <=> dADP + Phosphoenolpyruvate (R01138, EC 2.7.1.40). Catalysed by pyruvate kinase: pyk.
dAMP <=> Deoxyadenosine. dAMP + H2O <=> Deoxyadenosine + Orthophosphate (R02088, EC 3.1.3.5). Catalysed by 5'-nucleotidase: QNO26_00950; 5'/3'-nucleotidase: QNO26_02105.
Deoxyadenosine <=> Adenine. Deoxyadenosine + Orthophosphate <=> Adenine + 2-Deoxy-D-ribose 1-phosphate (R02557, EC 2.4.2.1). Catalysed by purine-nucleoside phosphorylase: deoD.
Hypoxanthine <=> Deoxyinosine. Deoxyinosine + Orthophosphate <=> Hypoxanthine + 2-Deoxy-D-ribose 1-phosphate (R02748, EC 2.4.2.1). Catalysed by purine-nucleoside phosphorylase: deoD.
IMP <=> Hypoxanthine. IMP + Diphosphate <=> Hypoxanthine + 5-Phospho-alpha-D-ribose 1-diphosphate (R01132, EC 2.4.2.8). Catalysed by hypoxanthine phosphoribosyltransferase: hpt.
Dimethylallyl diphosphate <=> tRNA containing 6-isopentenyladenosine. Dimethylallyl diphosphate + tRNA adenine <=> Diphosphate + tRNA containing 6-isopentenyladenosine (R01122, EC 2.5.1.75). Catalysed by tRNA dimethylallyltransferase: miaA (QNO26_10450).
3-Methyl-2-oxobutanoic acid <=> L-Valine. L-Valine + H2O + NAD+ <=> 3-Methyl-2-oxobutanoic acid + Ammonia + NADH + H+ (R01434, EC 1.4.1.9). Catalysed by leucine dehydrogenase: QNO26_05135.
2-Oxobutanoate <=> Propanoyl-CoA. 2-Oxobutanoate + CoA <=> Propanoyl-CoA + Formate (R06987, EC 2.3.1.54). Catalysed by formate C-acetyltransferase: pflB.
(S)-3-Methyl-2-oxopentanoic acid <=> L-Isoleucine. L-Isoleucine + NAD+ + H2O <=> (S)-3-Methyl-2-oxopentanoic acid + Ammonia + NADH + H+ (R02196, EC 1.4.1.9). Catalysed by leucine dehydrogenase: QNO26_05135.
alpha-D-Glucose <=> D-Fructose (R00878, EC 5.3.1.5). Catalysed by xylose isomerase: xylA (QNO26_13170).
D-Fructose <=> D-Fructose 1-phosphate. Protein N(pi)-phospho-L-histidine + D-Fructose <=> Protein histidine + D-Fructose 1-phosphate (R03232, EC 2.7.1.202). Catalysed by fructose PTS system EIIBC or EIIC component: QNO26_08880.
beta-D-Glucose <=> beta-D-Glucose 6-phosphate. ATP + beta-D-Glucose <=> ADP + beta-D-Glucose 6-phosphate (R01600, EC 2.7.1.2). Catalysed by glucokinase: QNO26_02040.
CMP <=> Cytidine. CMP + H2O <=> Cytidine + Orthophosphate (R00511, EC 3.1.3.5). Catalysed by 5'-nucleotidase: QNO26_00950; 5'/3'-nucleotidase: QNO26_02105.
CDP <=> CMP. ATP + CMP <=> ADP + CDP (R00512, EC 2.7.4.25). Catalysed by CMP/dCMP kinase: cmk (QNO26_10175).
dCTP <=> dUTP. dCTP + H2O <=> dUTP + Ammonia (R02325, EC 3.5.4.13). Catalysed by dCTP deaminase: dcd (QNO26_13795).
dUDP <=> dUMP. ATP + dUMP <=> ADP + dUDP (R02098, EC 2.7.4.9). Catalysed by dTMP kinase: tmk.
L-Serine <=> 5,10-Methylenetetrahydromethanopterin. L-Serine + 5,6,7,8-Tetrahydromethanopterin <=> 5,10-Methylenetetrahydromethanopterin + Glycine + H2O (R09099, EC 2.1.2.1). Catalysed by glycine hydroxymethyltransferase: glyA.
Chitobiose <=> N-Acetyl-D-glucosamine. Chitobiose + H2O <=> 2 N-Acetyl-D-glucosamine (R00022, EC 3.2.1.52). Catalysed by beta-N-acetylhexosaminidase: QNO26_08015.
Uroporphyrinogen I <=> Coproporphyrinogen I. Uroporphyrinogen I <=> Coproporphyrinogen I + 4 CO2 (R04972, EC 4.1.1.37). Catalysed by uroporphyrinogen decarboxylase: hemE.
Heme <=> Heme O. Heme + H2O + trans,trans-Farnesyl diphosphate <=> Heme O + Diphosphate (R07411, EC 2.5.1.141). Catalysed by heme o synthase: QNO26_09400.
Hydroxyproline <=> L-1-Pyrroline-3-hydroxy-5-carboxylate. Hydroxyproline + NAD+ <=> L-1-Pyrroline-3-hydroxy-5-carboxylate + NADH + H+ (R03291, EC 1.5.1.2). Catalysed by pyrroline-5-carboxylate reductase: proC.
Hydroxyproline <=> L-1-Pyrroline-3-hydroxy-5-carboxylate. Hydroxyproline + NADP+ <=> L-1-Pyrroline-3-hydroxy-5-carboxylate + NADPH + H+ (R03293, EC 1.5.1.2). Catalysed by pyrroline-5-carboxylate reductase: proC.
alpha-D-Ribose 1-phosphate <=> D-Ribose 5-phosphate (R01057, EC 5.4.2.2). Catalysed by phosphoglucomutase: pgm.
UMP <=> Uridine. UMP + H2O <=> Uridine + Orthophosphate (R00963, EC 3.1.3.5). Catalysed by 5'-nucleotidase: QNO26_00950; 5'/3'-nucleotidase: QNO26_02105.
UMP <=> Uracil. UMP + Diphosphate <=> Uracil + 5-Phospho-alpha-D-ribose 1-diphosphate (R00966, EC 2.4.2.9). Catalysed by uracil phosphoribosyltransferase: upp (QNO26_02725); pyrimidine operon attenuation protein / uracil phosphoribosyltransferase: pyrR (QNO26_07200).
Thiamin diphosphate <=> Thiamin monophosphate. Thiamin diphosphate + H2O <=> Thiamin monophosphate + Orthophosphate (R00615, EC 3.6.1.-). Catalysed by ribosome biogenesis GTPase / thiamine phosphate phosphatase: rsgA.
Links Ubiquinol and Ubiquinone. 2 Ubiquinol + Oxygen + 4 H+ <=> 2 Ubiquinone + 2 H2O + 4 H+ (R11325, EC 7.1.1.7). Catalysed by cytochrome bd ubiquinol oxidase subunit II: cydB (QNO26_03410).
UDP-N-acetylmuramoyl-L-alanyl-gamma-D-glutamyl-meso-2,6-diaminopimelate <=> UDP-N-acetylmuramoyl-L-alanyl-D-glutamyl-6-carboxy-L-lysyl-D-alanyl-D-alanine. ATP + UDP-N-acetylmuramoyl-L-alanyl-gamma-D-glutamyl-meso-2,6-diaminopimelate + D-Alanyl-D-alanine <=> ADP + Orthophosphate + UDP-N-acetylmuramoyl-L-alanyl-D-glutamyl-6-carboxy-L-lysyl-D-alanyl-D-alanine (R04617, EC 6.3.2.10). Catalysed by UDP-N-acetylmuramoyl-tripeptide--D-alanyl-D-alanine ligase: murF (QNO26_09770).
UDP-N-acetylmuramoyl-L-alanyl-D-glutamyl-6-carboxy-L-lysyl-D-alanyl-D-alanine <=> Undecaprenyl-diphospho-N-acetylmuramoyl-L-alanyl-D-glutamyl-meso-2,6-diaminopimeloyl-D-alanyl-D-alanine. UDP-N-acetylmuramoyl-L-alanyl-D-glutamyl-6-carboxy-L-lysyl-D-alanyl-D-alanine + di-trans,poly-cis-Undecaprenyl phosphate <=> UMP + Undecaprenyl-diphospho-N-acetylmuramoyl-L-alanyl-D-glutamyl-meso-2,6-diaminopimeloyl-D-alanyl-D-alanine (R05630, EC 2.7.8.13). Catalysed by phospho-N-acetylmuramoyl-pentapeptide-transferase: mraY (QNO26_09765).
Undecaprenyl-diphospho-N-acetylmuramoyl-L-alanyl-D-glutamyl-meso-2,6-diaminopimeloyl-D-alanyl-D-alanine <=> Undecaprenyl-diphospho-N-acetylmuramoyl-(N-acetylglucosamine)-L-alanyl-D-glutamyl-meso-2,6-diaminopimeloyl-D-alanyl-D-alanine. Undecaprenyl-diphospho-N-acetylmuramoyl-L-alanyl-D-glutamyl-meso-2,6-diaminopimeloyl-D-alanyl-D-alanine + UDP-N-acetyl-alpha-D-glucosamine <=> Undecaprenyl-diphospho-N-acetylmuramoyl-(N-acetylglucosamine)-L-alanyl-D-glutamyl-meso-2,6-diaminopimeloyl-D-alanyl-D-alanine + UDP (R05032, EC 2.4.1.227). Catalysed by UDP-N-acetylglucosamine--N-acetylmuramyl-(pentapeptide) pyrophosphoryl-undecaprenol N-acetylglucosamine transferase: murG (QNO26_09750).
alpha,alpha'-Trehalose 6-phosphate <=> alpha,alpha-Trehalose. alpha,alpha'-Trehalose 6-phosphate + H2O <=> alpha,alpha-Trehalose + Orthophosphate (R02778, EC 3.1.3.12). Catalysed by trehalose 6-phosphate phosphatase: otsB (QNO26_09105).
D-Glucuronolactone <=> D-Glucarate. D-Glucuronolactone + NAD+ + 2 H2O <=> D-Glucarate + NADH + H+ (R02957, EC 1.2.1.3). Catalysed by aldehyde dehydrogenase (NAD+): QNO26_04210.
L-Arabinose <=> L-Ribulose (R01761, EC 5.3.1.4). Catalysed by L-arabinose isomerase: araA (QNO26_02345).
Indole-3-acetaldehyde <=> Indole-3-acetate. Indole-3-acetaldehyde + NAD+ + H2O <=> Indole-3-acetate + NADH + H+ (R02678, EC 1.2.1.3). Catalysed by aldehyde dehydrogenase (NAD+): QNO26_04210.
3-Hydroxyanthranilate <=> Cinnavalininate. 2 3-Hydroxyanthranilate + 4 Oxygen <=> Cinnavalininate + 2 Superoxide + 2 Hydrogen peroxide + 2 H+ (R02670, EC 1.11.1.21). Catalysed by catalase-peroxidase: katG.
Nicotinate D-ribonucleotide <=> Deamino-NAD+. Deamino-NAD+ + H2O <=> AMP + Nicotinate D-ribonucleotide (R03004, EC 3.6.1.22). Catalysed by NAD+ diphosphatase: nudC (QNO26_06390).
Nicotinate D-ribonucleotide <=> Nicotinate D-ribonucleoside. Nicotinate D-ribonucleotide + H2O <=> Nicotinate D-ribonucleoside + Orthophosphate (R03346, EC 3.1.3.5). Catalysed by 5'-nucleotidase: QNO26_00950; 5'/3'-nucleotidase: QNO26_02105.
Nicotinate D-ribonucleoside <=> Nicotinate. Nicotinate D-ribonucleoside + Orthophosphate <=> Nicotinate + alpha-D-Ribose 1-phosphate + H+ (R02295, EC 2.4.2.1). Catalysed by purine-nucleoside phosphorylase: deoD.
NAD+ <=> NADP+. NADPH + NAD+ + H+ <=> NADP+ + NADH + H+ (R13176, EC 7.1.1.1). Catalysed by proton-translocating NAD(P)+ transhydrogenase subunit beta: pntB (QNO26_00930).
dGDP <=> dGTP. dGTP + Pyruvate <=> dGDP + Phosphoenolpyruvate (R01858, EC 2.7.1.40). Catalysed by pyruvate kinase: pyk.
dGDP <=> dGMP. ATP + dGMP <=> ADP + dGDP (R02090, EC 2.7.4.8). Catalysed by guanylate kinase: gmk.
dCDP <=> dCMP. ATP + dCMP <=> ADP + dCDP (R01665, EC 2.7.4.25). Catalysed by CMP/dCMP kinase: cmk.
4-Methyl-2-oxopentanoate <=> L-Leucine. L-Leucine + H2O + NAD+ <=> 4-Methyl-2-oxopentanoate + Ammonia + NADH + H+ (R01088, EC 1.4.1.9). Catalysed by leucine dehydrogenase: QNO26_05135.
L-Alanine <=> Pyruvate. L-Alanine + NAD+ + H2O <=> Pyruvate + Ammonia + NADH + H+ (R00396, EC 1.4.1.1). Catalysed by alanine dehydrogenase: ald (QNO26_10865).
L-Alanine <=> D-Alanine (R00401, EC 5.1.1.1). Catalysed by alanine racemase: alr (QNO26_12405).
2,3-Dihydroxytoluene <=> 2-Hydroxy-6-keto-2,4-heptadienoate. 2,3-Dihydroxytoluene + Oxygen <=> 2-Hydroxy-6-keto-2,4-heptadienoate (R04089, EC 1.13.11.2). Catalysed by catechol 2,3-dioxygenase: QNO26_09550.
Indole <=> L-Tryptophan. L-Serine + Indole <=> L-Tryptophan + H2O (R00674, EC 4.2.1.20). Catalysed by tryptophan synthase alpha chain: trpA.
Pyridoxamine phosphate <=> Pyridoxamine. ATP + Pyridoxamine <=> ADP + Pyridoxamine phosphate (R02493, EC 2.7.1.35). Catalysed by pyridoxine kinase: pdxY.
D-Glucono-1,5-lactone <=> beta-D-Glucose. beta-D-Glucose + NAD+ <=> D-Glucono-1,5-lactone + NADH + H+ (R01520, EC 1.1.1.47). Catalysed by glucose 1-dehydrogenase: QNO26_01955.
D-Glucono-1,5-lactone <=> beta-D-Glucose. beta-D-Glucose + NADP+ <=> D-Glucono-1,5-lactone + NADPH + H+ (R01521, EC 1.1.1.47). Catalysed by glucose 1-dehydrogenase: QNO26_01955.
D-Gluconic acid <=> 6-Phospho-D-gluconate. ATP + D-Gluconic acid <=> ADP + 6-Phospho-D-gluconate (R01737, EC 2.7.1.12). Catalysed by gluconokinase: QNO26_05675.
O-Phospho-L-serine <=> L-Cysteine. O-Phospho-L-serine + Hydrogen sulfide <=> L-Cysteine + Orthophosphate (R07274, EC 2.5.1.47). Catalysed by cysteine synthase: cysK.
Thymidine <=> dTMP. ATP + Thymidine <=> ADP + dTMP (R01567, EC 2.7.1.21). Catalysed by thymidine kinase: QNO26_03945.
Thymidine <=> dTMP. dTMP + H2O <=> Thymidine + Orthophosphate (R01569, EC 3.1.3.5). Catalysed by 5'-nucleotidase: QNO26_00950; 5'/3'-nucleotidase: QNO26_02105.
3-Oxopimeloyl-CoA <=> Glutaryl-CoA. 3-Oxopimeloyl-CoA + CoA <=> Glutaryl-CoA + Acetyl-CoA (R05586, EC 2.3.1.16). Catalysed by acetyl-CoA acyltransferase: QNO26_13315.
Urea <=> HCO3-. Urea + 2 H2O <=> HCO3- + 2 Ammonia (R13420, EC 3.5.1.5). Catalysed by urease subunit alpha: ureC (QNO26_02835).
ADP-glucose <=> alpha-Maltose 1-phosphate. ADP-glucose + D-Glucose 1-phosphate <=> ADP + alpha-Maltose 1-phosphate (R11530, EC 2.4.1.342). Catalysed by alpha-maltose-1-phosphate synthase: glgA (QNO26_06725).
5-Oxoproline <=> L-Glutamate. ATP + 5-Oxoproline + 2 H2O <=> ADP + Orthophosphate + L-Glutamate (R00251, EC 3.5.2.9). Catalysed by 5-oxoprolinase (ATP-hydrolysing) subunit A: QNO26_12910.
Propanoate <=> Propanoyl-CoA. ATP + Propanoate + CoA <=> AMP + Diphosphate + Propanoyl-CoA (R00925, EC 6.2.1.1). Catalysed by acetyl-CoA synthetase: acs.
4-Aminobutyraldehyde <=> 4-Aminobutanoate. 4-Aminobutyraldehyde + NADP+ + H2O <=> 4-Aminobutanoate + NADPH + H+ (R01986, EC 1.2.1.3). Catalysed by aldehyde dehydrogenase (NAD+): QNO26_04210.
4-Aminobutyraldehyde <=> 4-Aminobutanoate. 4-Aminobutyraldehyde + NAD+ + H2O <=> 4-Aminobutanoate + NADH + H+ (R02549, EC 1.2.1.3). Catalysed by aldehyde dehydrogenase (NAD+): QNO26_04210.
3,4-Dihydroxymandelaldehyde <=> 3,4-Dihydroxyphenylethyleneglycol. 3,4-Dihydroxyphenylethyleneglycol + NAD+ <=> 3,4-Dihydroxymandelaldehyde + NADH + H+ (R04880, EC 1.1.1.1). Catalysed by acetaldehyde dehydrogenase / alcohol dehydrogenase: adhE.
D-Galactose <=> D-Tagatose (R13545, EC 5.3.1.4). Catalysed by L-arabinose isomerase: araA.
sn-Glycerol 3-phosphate <=> Glycerol. ATP + Glycerol <=> ADP + sn-Glycerol 3-phosphate (R00847, EC 2.7.1.30). Catalysed by glycerol kinase: glpK (QNO26_11865).
N-Acetyl-D-glucosamine 6-phosphate <=> D-Glucosamine 6-phosphate. N-Acetyl-D-glucosamine 6-phosphate + H2O <=> D-Glucosamine 6-phosphate + Acetate (R02059, EC 3.5.1.25). Catalysed by N-acetylglucosamine-6-phosphate deacetylase: nagA (QNO26_12045).
Taurocholate <=> Cholic acid. Taurocholate + H2O <=> Cholic acid + Taurine (R02797, EC 3.5.1.24). Catalysed by choloylglycine hydrolase: bsh (QNO26_07855).
Glycocholate <=> Cholic acid. Glycocholate + H2O <=> Cholic acid + Glycine (R05835, EC 3.5.1.24). Catalysed by choloylglycine hydrolase: bsh.
CDP-diacylglycerol <=> Phosphatidylglycerophosphate. CDP-diacylglycerol + sn-Glycerol 3-phosphate <=> CMP + Phosphatidylglycerophosphate (R01801, EC 2.7.8.5). Catalysed by CDP-diacylglycerol---glycerol-3-phosphate 3-phosphatidyltransferase: pgsA (QNO26_10485).
Cardiolipin <=> Phosphatidylglycerol. 2 Phosphatidylglycerol <=> Cardiolipin + Glycerol (R07390, EC 2.7.8.-). Catalysed by cardiolipin synthase A/B: cls (QNO26_13590).
D-Glucose 6-phosphate <=> D-Glucose. ATP + D-Glucose <=> ADP + D-Glucose 6-phosphate (R00299, EC 2.7.1.2). Catalysed by glucokinase: QNO26_02040.
D-Glucose 6-phosphate <=> D-Fructose 6-phosphate (R00771, EC 5.3.1.9). Catalysed by glucose-6-phosphate isomerase: pgi.
Cys-Gly <=> Glycine + L-Cysteine. Cys-Gly + H2O <=> L-Cysteine + Glycine (R00899, EC 3.4.11.2). Catalysed by aminopeptidase N: pepN (QNO26_07460), pepN (QNO26_08340).
R-S-Cysteinylglycine <=> S-Substituted L-cysteine. R-S-Cysteinylglycine + H2O <=> S-Substituted L-cysteine + Glycine (R04951, EC 3.4.11.2). Catalysed by aminopeptidase N: pepN.
Glutathione disulfide <=> Glutathione. Hydrogen peroxide + 2 Glutathione <=> Glutathione disulfide + 2 H2O (R00274, EC 1.11.1.9). Catalysed by glutathione peroxidase: QNO26_07810.
Peptide <=> L-Proline. Peptide + H2O <=> L-Proline + Peptide (R00135, EC 3.4.11.5). Catalysed by proline iminopeptidase: pip (QNO26_00705).
ITP <=> IMP. ITP + H2O <=> IMP + Diphosphate (R00720, EC 3.6.1.66). Catalysed by XTP/dITP diphosphohydrolase: rdgB.
ITP <=> IDP. ATP + IDP <=> ADP + ITP (R00722, EC 2.7.4.6). Catalysed by nucleoside-diphosphate kinase: ndk.
Ethanol <=> Acetaldehyde. Ethanol + NAD+ <=> Acetaldehyde + NADH + H+ (R00754, EC 1.1.1.1). Catalysed by acetaldehyde dehydrogenase / alcohol dehydrogenase: adhE.
Butanal <=> Butanoyl-CoA. Butanal + CoA + NAD+ <=> Butanoyl-CoA + NADH + H+ (R01172, EC 1.2.1.10). Catalysed by acetaldehyde dehydrogenase / alcohol dehydrogenase: adhE.
D-Xylose <=> D-Xylulose (R01432, EC 5.3.1.5). Catalysed by xylose isomerase: xylA.
Deoxycytidine <=> dCMP. dCMP + H2O <=> Deoxycytidine + Orthophosphate (R01664, EC 3.1.3.5). Catalysed by 5'-nucleotidase: QNO26_00950; 5'/3'-nucleotidase: QNO26_02105.
O-Acetyl-L-homoserine <=> L-Homoserine. Acetyl-CoA + L-Homoserine <=> CoA + O-Acetyl-L-homoserine (R01776, EC 2.3.1.31). Catalysed by homoserine O-acetyltransferase/O-succinyltransferase: QNO26_11205.
Imidazole-4-acetaldehyde <=> Imidazole-4-acetate. Imidazole-4-acetaldehyde + NAD+ + H2O <=> Imidazole-4-acetate + NADH + H+ (R04065, EC 1.2.1.3). Catalysed by aldehyde dehydrogenase (NAD+): QNO26_04210.
Nicotinamide-beta-riboside <=> Nicotinamide. Nicotinamide-beta-riboside + Orthophosphate <=> Nicotinamide + alpha-D-Ribose 1-phosphate (R02294, EC 2.4.2.1). Catalysed by purine-nucleoside phosphorylase: deoD.
Nicotinamide-beta-riboside <=> Nicotinamide D-ribonucleotide. Nicotinamide D-ribonucleotide + H2O <=> Nicotinamide-beta-riboside + Orthophosphate (R02323, EC 3.1.3.5). Catalysed by 5'-nucleotidase: QNO26_00950; 5'/3'-nucleotidase: QNO26_02105.
Nicotinamide D-ribonucleotide <=> NAD+. NAD+ + H2O <=> AMP + Nicotinamide D-ribonucleotide (R00103, EC 3.6.1.22). Catalysed by NAD+ diphosphatase: nudC.
Nicotinamide D-ribonucleotide <=> NAD+. ATP + Nicotinamide D-ribonucleotide <=> Diphosphate + NAD+ (R00137, EC 2.7.7.18). Catalysed by nicotinate-nucleotide adenylyltransferase: nadD.
Deoxyuridine <=> dUMP. ATP + Deoxyuridine <=> ADP + dUMP (R02099, EC 2.7.1.21). Catalysed by thymidine kinase: QNO26_03945.
Deoxyuridine <=> dUMP. dUMP + H2O <=> Deoxyuridine + Orthophosphate (R02102, EC 3.1.3.5). Catalysed by 5'-nucleotidase: QNO26_00950; 5'/3'-nucleotidase: QNO26_02105.
Deoxyuridine <=> Uracil. Deoxyuridine + Orthophosphate <=> Uracil + 2-Deoxy-D-ribose 1-phosphate (R02484, EC 2.4.2.1). Catalysed by purine-nucleoside phosphorylase: deoD.
beta-D-Fructose 6-phosphate <=> alpha-D-Glucose 6-phosphate. alpha-D-Glucose 6-phosphate <=> beta-D-Fructose 6-phosphate (R02740, EC 5.3.1.9). Catalysed by glucose-6-phosphate isomerase: pgi.
2-Deoxy-D-ribose 5-phosphate <=> D-Glyceraldehyde 3-phosphate. 2-Deoxy-D-ribose 5-phosphate <=> D-Glyceraldehyde 3-phosphate + Acetaldehyde (R01066, EC 4.1.2.4). Catalysed by deoxyribose-phosphate aldolase: deoC (QNO26_10715).
UDP-N-acetylmuramoyl-L-alanine <=> UDP-N-acetylmuramoyl-L-alanyl-D-glutamate. ATP + UDP-N-acetylmuramoyl-L-alanine + D-Glutamate <=> ADP + Orthophosphate + UDP-N-acetylmuramoyl-L-alanyl-D-glutamate (R02783, EC 6.3.2.9). Catalysed by UDP-N-acetylmuramoylalanine--D-glutamate ligase: murD (QNO26_09760).
UDP-N-acetylmuramoyl-L-alanyl-gamma-D-glutamyl-L-lysine <=> UDPMurNAc(oyl-L-Ala-D-gamma-Glu-L-Lys-D-Ala-D-Ala). ATP + UDP-N-acetylmuramoyl-L-alanyl-gamma-D-glutamyl-L-lysine + D-Alanyl-D-alanine <=> ADP + Orthophosphate + UDPMurNAc(oyl-L-Ala-D-gamma-Glu-L-Lys-D-Ala-D-Ala) (R04573, EC 6.3.2.10). Catalysed by UDP-N-acetylmuramoyl-tripeptide--D-alanyl-D-alanine ligase: murF.
UDPMurNAc(oyl-L-Ala-D-gamma-Glu-L-Lys-D-Ala-D-Ala) <=> MurAc(oyl-L-Ala-D-gamma-Glu-L-Lys-D-Ala-D-Ala)-diphospho-undecaprenol. UDPMurNAc(oyl-L-Ala-D-gamma-Glu-L-Lys-D-Ala-D-Ala) + di-trans,poly-cis-Undecaprenyl phosphate <=> UMP + MurAc(oyl-L-Ala-D-gamma-Glu-L-Lys-D-Ala-D-Ala)-diphospho-undecaprenol (R05629, EC 2.7.8.13). Catalysed by phospho-N-acetylmuramoyl-pentapeptide-transferase: mraY.
MurAc(oyl-L-Ala-D-gamma-Glu-L-Lys-D-Ala-D-Ala)-diphospho-undecaprenol <=> Undecaprenyl-diphospho-N-acetylmuramoyl-(N-acetylglucosamine)-L-alanyl-gamma-D-glutamyl-L-lysyl-D-alanyl-D-alanine. MurAc(oyl-L-Ala-D-gamma-Glu-L-Lys-D-Ala-D-Ala)-diphospho-undecaprenol + UDP-N-acetyl-alpha-D-glucosamine <=> Undecaprenyl-diphospho-N-acetylmuramoyl-(N-acetylglucosamine)-L-alanyl-gamma-D-glutamyl-L-lysyl-D-alanyl-D-alanine + UDP (R05662, EC 2.4.1.227). Catalysed by UDP-N-acetylglucosamine--N-acetylmuramyl-(pentapeptide) pyrophosphoryl-undecaprenol N-acetylglucosamine transferase: murG.
XTP <=> Xanthosine 5'-phosphate. XTP + H2O <=> Xanthosine 5'-phosphate + Diphosphate (R02720, EC 3.6.1.66). Catalysed by XTP/dITP diphosphohydrolase: rdgB.
Pantetheine <=> Pantetheine 4'-phosphate. ATP + Pantetheine <=> ADP + Pantetheine 4'-phosphate (R02971, EC 2.7.1.33). Catalysed by type I pantothenate kinase: coaA.
4-Trimethylammoniobutanal <=> 4-Trimethylammoniobutanoate. 4-Trimethylammoniobutanal + NAD+ + H2O <=> 4-Trimethylammoniobutanoate + NADH + H+ (R03283, EC 1.2.1.3). Catalysed by aldehyde dehydrogenase (NAD+): QNO26_04210.
3'-AMP <=> Adenosine. 3'-AMP + H2O <=> Adenosine + Orthophosphate (R01562, EC 3.1.3.6). Catalysed by 5'/3'-nucleotidase: QNO26_02105.
3'-UMP <=> Uridine. 3'-UMP + H2O <=> Uridine + Orthophosphate (R01877, EC 3.1.3.6). Catalysed by 5'/3'-nucleotidase: QNO26_02105.
Carbamate <=> Carbamoyl phosphate. ATP + Carbamate <=> ADP + Carbamoyl phosphate (R01395, EC 6.3.5.5). Catalysed by carbamoyl-phosphate synthase large subunit: carB; carbamoyl-phosphate synthase small subunit: carA.
D-Allose 6-phosphate <=> D-Allulose 6-phosphate (R09030, EC 5.3.1.6). Catalysed by ribose 5-phosphate isomerase B: QNO26_13055.
Glutaminyl-tRNA <=> L-Glutamyl-tRNA(Gln). Glutaminyl-tRNA + L-Glutamate + Orthophosphate + ADP <=> L-Glutamyl-tRNA(Gln) + L-Glutamine + ATP + H2O (R03905, EC 6.3.5.7). Catalysed by aspartyl-tRNA(Asn)/glutamyl-tRNA(Gln) amidotransferase subunit B: gatB (QNO26_08450); aspartyl-tRNA(Asn)/glutamyl-tRNA(Gln) amidotransferase subunit C: gatC (QNO26_08460).
3'-CMP <=> Cytidine. 3'-CMP + H2O <=> Cytidine + Orthophosphate (R02370, EC 3.1.3.6). Catalysed by 5'/3'-nucleotidase: QNO26_02105.
5-Hydroxyindoleacetaldehyde <=> 5-Hydroxyindoleacetate. 5-Hydroxyindoleacetaldehyde + NAD+ + H2O <=> 5-Hydroxyindoleacetate + H+ + NADH (R04903, EC 1.2.1.3). Catalysed by aldehyde dehydrogenase (NAD+): QNO26_04210.
Guanosine 3'-phosphate <=> Guanosine. Guanosine 3'-phosphate + H2O <=> Guanosine + Orthophosphate (R02148, EC 3.1.3.6). Catalysed by 5'/3'-nucleotidase: QNO26_02105.
trans-3-Chloroacrylic acid <=> trans-3-Chloroallyl aldehyde. trans-3-Chloroallyl aldehyde + H2O <=> trans-3-Chloroacrylic acid + 2 H+ (R05237, EC 1.2.1.3). Catalysed by aldehyde dehydrogenase (NAD+): QNO26_04210.
trans-3-Chloroallyl aldehyde <=> trans-3-Chloro-2-propene-1-ol. trans-3-Chloro-2-propene-1-ol + NAD+ <=> trans-3-Chloroallyl aldehyde + NADH + H+ (R05233, EC 1.1.1.1). Catalysed by acetaldehyde dehydrogenase / alcohol dehydrogenase: adhE.
cis-3-Chloroacrylic acid <=> cis-3-Chloroallyl aldehyde. cis-3-Chloroallyl aldehyde + H2O <=> cis-3-Chloroacrylic acid + 2 H+ (R05238, EC 1.2.1.3). Catalysed by aldehyde dehydrogenase (NAD+): QNO26_04210.
cis-3-Chloroallyl aldehyde <=> cis-3-Chloro-2-propene-1-ol. cis-3-Chloro-2-propene-1-ol + NAD+ <=> cis-3-Chloroallyl aldehyde + NADH + H+ (R05234, EC 1.1.1.1). Catalysed by acetaldehyde dehydrogenase / alcohol dehydrogenase: adhE.
Chloroacetic acid <=> Chloroacetaldehyde. Chloroacetaldehyde + NAD+ + H2O <=> Chloroacetic acid + NADH + H+ (R05286, EC 1.2.1.3). Catalysed by aldehyde dehydrogenase (NAD+): QNO26_04210.
4-Chlorocatechol <=> 5-Chloro-2-hydroxymuconic semialdehyde. 4-Chlorocatechol + Oxygen <=> 5-Chloro-2-hydroxymuconic semialdehyde (R05406, EC 1.13.11.2). Catalysed by catechol 2,3-dioxygenase: QNO26_09550.

Other genes on the map:
atpB (QNO26_10940): F-type H+-transporting ATPase subunit a [K02108]
atpE (QNO26_10935): F-type H+-transporting ATPase subunit c [K02110]
atpA (QNO26_10920): F-type H+/Na+-transporting ATPase subunit alpha [K02111; EC 7.1.2.2, 7.2.2.1]
atpD (QNO26_10910): F-type H+/Na+-transporting ATPase subunit beta [K02112; EC 7.1.2.2, 7.2.2.1]
QNO26_10905: F0F1 ATP synthase subunit epsilon [K02114]
ctaD (QNO26_09645): cytochrome c oxidase subunit I [K02274; EC 7.1.1.9]
coxB (QNO26_09650): cytochrome c oxidase subunit II [K02275; EC 7.1.1.9]
QNO26_09775: penicillin-binding protein 2 [K03587; EC 3.4.16.4]
QNO26_00105: penicillin-binding transpeptidase domain-containing protein [K05364]

The pathway described above: Metabolic pathways - Microbacterium wangruii
KEGG pathway mwn01100

Modules complete in this genome:
Valine/isoleucine biosynthesis, pyruvate => valine / 2-oxobutanoate => isoleucine (M00019)
Serine biosynthesis, glycerate-3P => serine (M00020)
Cysteine biosynthesis, serine => cysteine (M00021)
Riboflavin biosynthesis, plants and bacteria, GTP => riboflavin/FMN/FAD (M00125)
C10-C20 isoprenoid biosynthesis, bacteria (M00364)
C10-C20 isoprenoid biosynthesis, archaea (M00365)
Histidine biosynthesis, PRPP => histidine (M00026)
Ornithine biosynthesis, glutamate => ornithine (M00028)
De novo purine biosynthesis, PRPP + glutamine => IMP (M00048)
Adenine ribonucleotide biosynthesis, IMP => ADP,ATP (M00049)
Deoxyribonucleotide biosynthesis, ADP/GDP/CDP/UDP => dATP/dGTP/dCTP/dUTP (M00053)
beta-Oxidation, acyl-CoA synthesis (M00086)
Formaldehyde assimilation, ribulose monophosphate pathway (M00345)
Succinate dehydrogenase, prokaryotes (M00149)
Citrate cycle, first carbon oxidation, oxaloacetate => 2-oxoglutarate (M00010)
Citrate cycle, second carbon oxidation, 2-oxoglutarate => oxaloacetate (M00011)
Glyoxylate cycle (M00012)
Glycolysis, core module involving three-carbon compounds (M00002)
Gluconeogenesis, oxaloacetate => fructose-6P (M00003)
Pentose phosphate pathway (Pentose phosphate cycle) (M00004)
Pentose phosphate pathway, oxidative phase, glucose-6P => ribulose-5P (M00006)
Glycolysis (Embden-Meyerhof pathway), glucose => pyruvate (M00001)
Pentose phosphate pathway, non-oxidative phase, fructose-6P => ribose-5P (M00007)
Proline biosynthesis, glutamate => proline (M00015)
Lysine biosynthesis, succinyl-DAP pathway, aspartate => lysine (M00016)
Coenzyme A biosynthesis, pantothenate => CoA (M00120)
C5 isoprenoid biosynthesis, non-mevalonate pathway (M00096)
Cytochrome c oxidase, prokaryotes (M00155)
UDP-Glc biosynthesis, Glc => UDP-Glc (M00549)
Glycine cleavage system (M00621)
Galactose degradation, Leloir pathway, galactose => alpha-D-glucose-1P (M00632)
UDP-Gal biosynthesis, Gal => UDP-Gal (M00554)
Isoleucine biosynthesis, threonine => 2-oxobutanoate => isoleucine (M00570)
F-type ATPase, prokaryotes and chloroplasts (M00157)
Phosphate acetyltransferase-acetate kinase pathway, acetyl-CoA => acetate (M00579)
Leucine biosynthesis, 2-oxoisovalerate => 2-oxoisocaproate (M00432)
Pyruvate oxidation, pyruvate => acetyl-CoA (M00307)
Arginine biosynthesis, ornithine => arginine (M00844)
dTDP-L-Rha biosynthesis, Glc-1P => dTDP-L-Rha (M00793)
Pyrimidine deoxyribonucleotide biosynthesis, UDP => dTTP (M00938)
UDP-GlcNAc biosynthesis, prokaryotes, Fru-6P => UDP-GlcNAc (M00909)
Pyridoxal phosphate biosynthesis, R5P + glyceraldehyde-3P + glutamine => pyridoxal-P (M00916)
UDP-MurNAc biosynthesis, Fru-6P => UDP-MurNAc (M00995)
Ornithine-ammonia cycle (M00978)
Methylcitrate cycle (M00982)
GDP-Man biosynthesis, Fru-6P => GDP-Man (M01000)
